Pathway: Pentose and glucuronate interconversions - Dehalobacter sp. DCA
KEGG pathway ded00040
Organism: Dehalobacter sp. DCA (Prokaryotes > Bacteria > Clostridia > Dehalobacter)
Genes are placed on KEGG's reference pathway by orthology. The organism may not use every step.
Class: Metabolism > Carbohydrate metabolism

## Reactions
* Xylitol <=> D-Xylulose. Xylitol + NAD+ <=> D-Xylulose + NADH + H+ (R01896, EC 1.1.1.14). Catalysed by L-iditol 2-dehydrogenase: DHBDCA_p1118.
* D-Glucose 1-phosphate => UDP-glucose. UTP + D-Glucose 1-phosphate <=> Diphosphate + UDP-glucose (R00289, EC 2.7.7.9). Catalysed by UTP--glucose-1-phosphate uridylyltransferase: DHBDCA_p1056, DHBDCA_p2696.
* D-Altronate => 2-Dehydro-3-deoxy-D-gluconate. D-Altronate <=> 2-Dehydro-3-deoxy-D-gluconate + H2O (R01540, EC 4.2.1.7). Catalysed by altronate hydrolase: DHBDCA_p1211; altronate dehydratase small subunit: DHBDCA_p1212.
* D-Ribulose 5-phosphate <=> D-Xylulose 5-phosphate (R01529, EC 5.1.3.1). Catalysed by ribulose-phosphate 3-epimerase: DHBDCA_p2168.
* L-Ribulose 5-phosphate <=> D-Xylulose 5-phosphate (R05850, EC 5.1.3.4). Catalysed by L-ribulose-5-phosphate 4-epimerase: DHBDCA_p1019.
